One subsystem of Path2Models BMID000000141003, a genome-scale metabolic model of Treponema denticola (strain ATCC 35405 / CIP 103919 / DSM 14222): 3 reactions and 5 genes.
The model assigns no subsystems; reactions are grouped by the KEGG pathway of their KEGG reaction, so a group may be only a fragment of its pathway. Arrows are two-way because the pipeline did not curate directions.

reaction | equation | compartment | EC | gene rule | PMID
UDP-N-acetylmuramoyl-L-alanyl-D-glutamyl-meso-2,6-diaminoheptanedioate:D-alanyl-D-alanine ligase(ADP-forming) | H(+) + UDP-N-acetylmuramoyl-L-alanyl-D-glutamyl-6-carboxy-L-lysyl-D-alanyl-D-alanine + ADP + phosphate <=> UDP-N-acetylmuramoyl-L-alanyl-D-gamma-glutamyl-meso-2,6-diaminoheptanedioate(4-) + ATP + D-alanyl-D-alanine | intracellular | 6.3.2.10, 6.3.2.15 | TDE_RS05760 [TDE1200] or MetaCyc_GJ7G_1220_MONOMER | -
UDP-N-acetylmuramoyl-L-alanyl-D-glutamate:(L)-meso-2,6-diaminoheptanedioate gamma-ligase (ADP-forming) | H(+) + UDP-N-acetylmuramoyl-L-alanyl-D-gamma-glutamyl-meso-2,6-diaminoheptanedioate(4-) + ADP + phosphate <=> ATP + meso-2,6-diaminopimelic acid dizwitterion + UDP-N-acetylmuramoyl-L-alanyl-D-glutamate(4-) | intracellular | 6.3.2.13 | TDE_RS03980 [TDE0825] or MetaCyc_GJ7G_837_MONOMER | -
N-Succinyl-LL-2,6-diaminoheptanedioate amidohydrolase | succinate(2-) + (2S,6S)-2,6-diaminopimelic acid dizwitterion <=> N-(3-carboxylatopropionyl)-LL-2,6-diaminopimelate(2-) + H2O | intracellular | 3.5.1.18 | TDE_RS00345 [TDE0068] | -

Genes: TDE_RS05760, MetaCyc_GJ7G_1220_MONOMER, TDE_RS00345, TDE_RS03980, MetaCyc_GJ7G_837_MONOMER

Subsystem: Lysine biosynthesis